beta-Alanine metabolism in [Eubacterium] sp. CAG:156 (metagenomic species pangenome msp_0378)
Subsystem of Gut microbiome atlas model msp_0378, a genome-scale metabolic model of [Eubacterium] sp. CAG:156 (metagenomic species pangenome msp_0378). It holds 3 reactions.
The model file names no subsystems; reactions are grouped by the subsystem or pathway that their identifiers have in BiGG, VMH, KEGG or MetaCyc, so a group may be only a fragment of its pathway.

- L-Aspartate + H+ → CO2 + beta-Alanine in the cytosol. L-Aspartate 1-carboxy-lyase (EC 4.1.1.11, 4.1.1.15), no gene assigned.
- ATP + beta-Alanine + Pantoate → PPi + AMP + PAN in the cytosol. (R)-Pantoate:beta-alanine ligase (AMP-forming) (EC 6.3.2.1), no gene assigned.
- Acrylyl-CoA + FADH2 → FAD + Propionyl-CoA in the cytosol. Propanoyl-CoA:(acceptor) 2,3-oxidoreductase (EC 1.3.99.3), no gene assigned.